One subsystem of AGORA2 Salmonella enterica subsp enterica serovar Gallinarum pullorum str RKS5078, a genome-scale metabolic model of Salmonella enterica subsp enterica serovar Gallinarum pullorum str RKS5078, version 2.01: 13 reactions and 14 genes.

reaction | equation | compartment | EC | gene rule | PMID
3,4-Dihydroxy-2-butanone-4-phosphate synthase | D-ribulose 5-phosphate(2-) → 3,4-dihydroxy-2-butanone 4-phosphate + Formate + H+ | cytosol | 4.1.99.12 | 1081093.3.3277_6.peg | -
riboflavin synthase | 4-(1-D-Ribitylamino)-5-aminouracil + 3,4-dihydroxy-2-butanone 4-phosphate → 6,7-Dimethyl-8-(1-D-ribityl)lumazine + 2 H2O + phosphate | cytosol | 2.5.1.9 | 1081093.3.2595_8.peg | -
riboflavin synthase | 2 6,7-Dimethyl-8-(1-D-ribityl)lumazine → 4-(1-D-Ribitylamino)-5-aminouracil + Riboflavin | cytosol | 2.5.1.9 | 1081093.3.1273_10.peg | -
Riboflavin Kinase | ATP + Riboflavin → ADP + FMN + H+ | cytosol | 2.7.1.26 | 1081093.3.51_19_17.peg | -
FMN Adenylyltransferase | ATP + FMN + H+ → FAD + Diphosphate | cytosol | 2.7.7.2 | 1081093.3.51_19_17.peg | -
diaminohydroxyphosphoribosylaminopryrimidine deaminase (25drapp) | 2,5-Diamino-6-(ribosylamino)-4-(3H)-pyrimidinone 5-phosphate + H2O + H+ → 5-Amino-6-(5-phosphoribosylamino)uracil + Ammonium | cytosol | 3.5.4.26 | 1081093.3.2596_2_5.peg | -
5-amino-6-(5-phosphoribosylamino)uracil reductase | 5-Amino-6-(5-phosphoribosylamino)uracil + H+ + NADPH → 5-Amino-6-(5-phosphoribitylamino)uracil + NADP+ | cytosol | 1.1.1.193 | 1081093.3.2596_2_5.peg | -
pyrimidine phosphatase | 5-Amino-6-(5-phosphoribitylamino)uracil + H2O → 4-(1-D-Ribitylamino)-5-aminouracil + phosphate | cytosol | 3.1.3.- | - | -
Ferroxidase | 4 Fe2+ + 4 H+ + O2 → 4 Fe3+ + 2 H2O | cytosol | 1.16.3.1 | SPUL_RS10375 | -
GTP cyclohydrolase II | GTP + 3 H2O → 2,5-Diamino-6-hydroxy-4-(5-phosphoribosylamino)-pyrimidine + Formate + 2 H+ + Diphosphate | cytosol | 3.5.4.25 | 1081093.3.1562.peg | -
diaminohydroxyphosphoribosylaminopyrimidine deaminase | 2,5-Diamino-6-hydroxy-4-(5-phosphoribosylamino)-pyrimidine + H2O + H+ → 5-Amino-6-(5-phosphoribosylamino)uracil + Ammonium | cytosol | 3.5.4.26 | SPUL_RS12320 and SPUL_RS12320 | -
GTP diphosphokinase | ATP + GTP → AMP + Guanosine 3-diphosphate 5-triphosphate + H+ | cytosol | 2.7.6.5 | SPUL_RS14335 or SPUL_RS18605 | -
5-Nucleotidase (dTMP) | H2O + NMN → phosphate + N-Ribosylnicotinamide | cytosol | 3.1.3.35, 3.1.3.5, 3.1.3.89 | (SPUL_RS17320 or SPUL_RS00170 or SPUL_RS11935) or SPUL_RS20615 | -

Subsystem: Vitamin B2 metabolism